GCA_000156175.1 (dienerlab/2026_strain_course): L-isoleucine biosynthesis III
Organism: an organism or community that the file does not name
4 reactions and 3 genes.

1. methyloxaloacetate carboxy-lyase (2-oxobutanoate-forming) (rxn00736_c0), EC 4.1.1.112
   H+ + Methyloxaloacetate → CO2 + 2-Oxobutyrate  (cytosol)
   Genes: GG692710_1_1266 or GG692710_1_1268

2. L-Leucine:2-oxoglutarate aminotransferase (rxn00806_c0), EC 2.6.1.42
   2-Oxoglutarate + L-Leucine ⇌ L-Glutamate + 4MOP  (cytosol)
   Genes: GG692711_1_118

3. L-Valine:2-oxoglutarate aminotransferase (rxn00903_c0), EC 2.6.1.42
   2-Oxoglutarate + L-Valine ⇌ L-Glutamate + 3-Methyl-2-oxobutanoate  (cytosol)
   Genes: GG692711_1_118

4. L-Isoleucine:2-oxoglutarate aminotransferase (rxn01575_c0), EC 2.6.1.42
   2-Oxoglutarate + L-Isoleucine ⇌ L-Glutamate + 3MOP  (cytosol)
   Genes: GG692711_1_118

Genes: GG692710_1_1266, GG692710_1_1268, GG692711_1_118